61647.65 (emmamglass/ProbioticsAndWomensHealth): Xylene degradation
Organism: Pluralibacter gergoviae
17 reactions and 15 genes.
The model file names no subsystems; reactions are grouped by the subsystem or pathway that their identifiers have in BiGG, VMH, KEGG or MetaCyc, so a group may be only a fragment of its pathway.
The model names genes by KEGG entries, such as pge:LG71_17515. These are probably homologs, not this organism's own genes.

- o-Tolualdehyde + H2O + NADP <-> NADPH + 2 H+ + o-Toluate in the cytosol. rxn03934 (EC 1.2.1.28, 1.2.1.7), encoded by pge:LG71_17515.
- o-Toluate + NADH + O2 + H+ -> 1,2-Dihydroxy-6-methylcyclohexa-3,5-dienecarboxylate + NAD in the cytosol. rxn03728 (EC 1.14.12.-), encoded by pge:LG71_16195 or pge:LG71_16205 or hfr:G5S34_06735 or pge:LG71_16200.
- 1,2-Dihydroxy-6-methylcyclohexa-3,5-dienecarboxylate + NAD -> NADH + CO2 + 3-Methylcatechol in the cytosol. 1,2-Dihydroxy-6-Methylcyclohexa-3,5-Dienecarboxylate:Nad+ Oxidoreductase (Decarboxylating) (EC 1.3.1.68), encoded by pge:LG71_16210.
- 3-Methylcatechol + O2 -> 2-Hydroxy-6-oxo-hept-2,4-dienoate + H+ in the cytosol. 3-Methylcatechol:oxygen 2,3-oxidoreductase(decyclizing) (EC 1.13.11.2), encoded by pge:LG71_25465 or pge:LG71_12250 or rxy:Rxyl_1033 or ntp:CRH09_07875.
- m-Tolualdehyde + H2O + NADP <-> m-toluate + NADPH + 2 H+ in the cytosol. rxn03935 (EC 1.2.1.28, 1.2.1.7), encoded by pge:LG71_17515.
- m-toluate + NADH + O2 + H+ -> 1,2-Dihydroxy-3-methylcyclohexa-3,5-dienecarboxylate + NAD in the cytosol. benzoate 1,2-dioxygenase (EC 1.14.12.-), encoded by pge:LG71_16195 or pge:LG71_16205 or hfr:G5S34_06735 or pge:LG71_16200.
- 1,2-Dihydroxy-3-methylcyclohexa-3,5-dienecarboxylate + NAD -> NADH + CO2 + 3-Methylcatechol in the cytosol. 1,6-Dihydroxy-5-Methylcyclohexa-2,4-Dienecarboxylate:Nad+ Oxidoreductase (Decarboxylating) (EC 1.3.1.-), encoded by pge:LG71_16210.
- p-Tolualdehyde + H2O + NADP <-> Toluate + NADPH + 2 H+ in the cytosol. p-Methylbenzaldehyde:NADP+ oxidoreductase (EC 1.2.1.28, 1.2.1.7), encoded by pge:LG71_17515.
- Toluate + NADPH + O2 + H+ -> 4-Methylcyclohexa-3,5-diene-1,2-cis-diol-1-carboxylic acid + NADP in the cytosol. rxn03603 (EC 1.14.12.-), encoded by pge:LG71_16195 or pge:LG71_16205 or hfr:G5S34_06735 or pge:LG71_16200.
- NAD + 4-Methylcyclohexa-3,5-diene-1,2-cis-diol-1-carboxylic acid -> 4-Methylcatechol + NADH + CO2 in the cytosol. Cis-1,2-Dihydroxy-4-Methylcyclohexa-3,5-Diene-1-Carboxylate:Nad+ Oxidoreductase (Decarboxylating) (EC 1.3.1.67), encoded by pge:LG71_16210.
- 4-Methylcatechol + O2 -> 2-Hydroxy-5-methyl-cis,cis-muconic semialdehyde + H+ in the cytosol. 4-Methylcatechol:oxygen 2,3-oxidoreductase(decyclizing) (EC 1.13.11.2), encoded by pge:LG71_25465 or pge:LG71_12250 or rxy:Rxyl_1033 or ntp:CRH09_07875.
- H2O + NAD + 2-Hydroxy-5-methyl-cis,cis-muconic semialdehyde <-> 2-Hydroxy-5-methyl-cis,cis-muconate + NADH + 2 H+ in the cytosol. 2-Hydroxy-5-Methyl-Cis,Cis-Muconic Semialdehyde:Nad+ 6-Oxidoreductase (EC 1.2.1.32), encoded by pge:LG71_12245.
- 2-Hydroxy-5-methyl-cis,cis-muconate <-> 2-Oxo-5-methyl-cis-muconate in the cytosol. 2-Hydroxy-5-Methyl-Cis,Cis-Muconate 2-Oxo-5-Methyl-Cis-Muconate Isomerase (EC 5.3.2.-), encoded by pge:LG71_17300 or pge:LG71_12230.
- 2-Oxo-5-methyl-cis-muconate + H+ -> 2-Hydroxy-cis-hex-2,4-dienoate + CO2 in the cytosol. 2-Oxo-5-methyl-cis-muconate carboxy-lyase (EC 4.1.1.77), encoded by pge:LG71_12235.
- H2O + 2-Hydroxy-cis-hex-2,4-dienoate <-> 4-Hydroxy-2-oxohexanoate in the cytosol. 4-Hydroxy-2-oxohexanoate hydro-lyase (EC 4.2.1.80), encoded by pge:LG71_12240.
- NADP + 4-Methylcyclohexa-3,5-diene-1,2-cis-diol-1-carboxylic acid -> NADPH + CO2 + 4-Methylcatechol in the cytosol. Cis-1,2-Dihydroxy-4-Methylcyclohexa-3,5-Diene-1-Carboxylate:Nadp+ Oxidoreductase (Decarboxylating) (EC 1.3.1.67), encoded by pge:LG71_16210.
- NADH + O2 + H+ + Toluate -> 4-Methylcyclohexa-3,5-diene-1,2-cis-diol-1-carboxylic acid + NAD in the cytosol. benzoate 1,2-dioxygenase (EC 1.14.12.-), encoded by pge:LG71_16195 or pge:LG71_16205 or hfr:G5S34_06735 or pge:LG71_16200.